Organism: Escherichia coli K-12 MG1655
Source: ECMDB

## Reactions of these enzymes among the pathway's metabolites
1. Dihydroxyacetone phosphate + Hydrogen Ion + NADPH => NADP + Glycerol 3-phosphate; enzyme: Glycerol-3-phosphate dehydrogenase [NAD(P)+] (gpsA)
2. DG(19:1(9Z)/18:1(9Z)/0:0) + Hydrogen Ion + Cytidine triphosphate => Pyrophosphate + CDP-DG(19:1(9Z)/18:1(9Z)); enzyme: Phosphatidate cytidylyltransferase (cdsA)
3. CDP-DG(19:1(9Z)/18:1(9Z)) + Glycerol 3-phosphate => Hydrogen Ion + Cytidine monophosphate + PGP(18:1(9Z)/18:1(9Z)); enzyme: CDP-diacylglycerol--glycerol-3-phosphate 3-phosphatidyltransferase (pgsA)

## Proteins
1-acyl-sn-glycerol-3-phosphate acyltransferase (plsC, b3018, P26647); Acyl carrier protein (acpP, b1094, P0A6A8); CDP-diacylglycerol--glycerol-3-phosphate 3-phosphatidyltransferase (pgsA, b1912, P0ABF8); CDP-diacylglycerol--serine O-phosphatidyltransferase (pssA, b2585, P23830); Cardiolipin synthase C (clsC, b1046, P75919); Glycerol-3-phosphate acyltransferase (plsB, b4041, P0A7A7); Glycerol-3-phosphate dehydrogenase [NAD(P)+] (gpsA, b3608, P0A6S7); Phosphatidate cytidylyltransferase (cdsA, b0175, P0ABG1); Phosphatidylserine decarboxylase proenzyme (psd, b4160, P0A8K1)

## Metabolites
CDP-DG(19:1(9Z)/18:1(9Z)); CL(19:0cycv8c/17:0cycw7c/19:0cycv8c/17:0cycw7c); Carbon dioxide; Coenzyme A; Cytidine monophosphate; Cytidine triphosphate; DG(19:1(9Z)/18:1(9Z)/0:0); Dihydroxyacetone phosphate; Ethanolamine; Glycerol 3-phosphate; Hydrogen ion; L-Serine; LPA(18:1(9Z)/0:0); NADP; NADPH; Octadecenoyl-CoA (N-C18:1CoA); PE(19:0cycw8c/17:0cycw7c); PG(19:iso/17:0cycw7c); PGP(18:1(9Z)/18:1(9Z)); PS(19:iso/17:0cycw7c); PS(19:iso/18:1(9Z)); Pyrophosphate; Stearoyl-CoA

Pathway: phospholipid biosynthesis (CL(19:0cycv8c/17:0cycw7c/19:0cycv8c/17:0cycw7c)) (PW001408)